Cell wall biosynthesis in Enterococcus faecalis B1586
Subsystem of AGORA2 Enterococcus faecalis B1586, a genome-scale metabolic model of Enterococcus faecalis B1586, version 2.01. It holds 64 reactions and 29 genes.

1. CDP-glycerol polyglycerophosphate glycerophosphotransferase (CDPGLYCGPT)
   N-Acetyl-beta-D-mannosaminyl-1,4-N-acetyl-D- glucosaminyldiphosphoundecaprenol + 45 CDPglycerol <-> 45 CMP + 45 proton + Prenol-45n teichoic acid  (cytosol)
   Genes: S99_RS05375 and S99_RS15135

2. D-alanine-polyphosphoribitol ligase (ALAPGPL)
   45 D-alanine + 45 ATP + Prenol-45n teichoic acid -> 45 AMP + 45 Water + 45 Diphosphate + Prenol-45n teichoic acid-alanine substituted  (cytosol)
   Genes: S99_RS06385 and S99_RS06370 and S99_RS06380 and S99_RS06375

3. Teichoic acid D-alanine substituted export (TECAAE)
   Peptidoglycan polymer (n-1 subunits) + Prenol-45n teichoic acid-alanine substituted <-> glycerol teichoic acid (n=45), linked, D-ala substituted + Undecaprenyl phosphate  (cytosol)
   Genes: (S99_RS05335 or S99_RS04160) and (S99_RS05340 or S99_RS04155)

4. UDP-N-acetylglucosamine:undecaprenylphosphate N-acetylglucosamine -1-phosphate transferase (ACGAMT), EC 2.7.8.33
   UDP-N-acetyl-alpha-D-glucosamine(2-) + Undecaprenyl phosphate -> UMP + Undecaprenyl diphospho N-acetyl-glucosamine  (cytosol)
   Genes: S99_RS04220

5. Minor teichoic acid synthesis (n=30) (TECA4S)
   Water + 30 UDP-N-acetyl-D-galactosamine(2-) + 30 UDPglucose <-> minor teichoic acid (acetylgalactosamine glucose phosphate, n=30) + 30 UDP + 30 UMP  (cytosol)

6. phospho-N-acetylmuramoyl-pentapeptide-transferase (gamma-glutamate) (PAPPT2), EC 2.7.8.13
   UDP-N-acetylmuramoyl-L-alanyl-gamma-D-glutamyl-L-lysyl-D-alanyl-D-alanine + Undecaprenyl phosphate -> Undecaprenyl-diphospho-N-acetylmuramoyl-L-alanyl-gamma-D-glutamyl-L-lysyl-D-alanyl-D-alanine + UMP  (cytosol)
   Genes: S99_RS14170

7. UDP-N-acetylglucosamine-N-acetylmuramyl-(pentapeptide)pyrophosphoryl-undecaprenol N-acetylglucosamine transferase (UAGPT2), EC 2.4.1.227
   Undecaprenyl-diphospho-N-acetylmuramoyl-L-alanyl-gamma-D-glutamyl-L-lysyl-D-alanyl-D-alanine + UDP-N-acetyl-alpha-D-glucosamine(2-) -> proton + Undecaprenyl-diphospho-N-acetylmuramoyl-(N-acetylglucosamine)-L-alanyl-gamma-D-glutamyl-L-lysyl-D-alanyl-D-alanine + UDP  (cytosol)
   Genes: S99_RS14180

8. glutamine synthetase (uaaGgla) (GLNSP2), EC 6.3.1.2
   ATP + Ammonium + Undecaprenyl-diphospho-N-acetylmuramoyl-(N-acetylglucosamine)-L-alanyl-gamma-D-glutamyl-L-lysyl-D-alanyl-D-alanine -> ADP + proton + hydrogenphosphate + Undecaprenyl-diphospho-N-acetylmuramoyl-(N-acetylglucosamine)-L-alanyl-D-isoglutaminyl-L-lysyl-D-alanyl-D-alanine  (cytosol)
   Genes: S99_RS04045

9. phospho-N-acetylmuramoyl-pentapeptide-transferase (meso-2,6-diaminopimelate) (PAPPT3), EC 2.7.8.13
   Undecaprenyl phosphate + UDP-N-acetylmuramoyl-L-alanyl-D-glutamyl-meso-2,6-diaminopimeloyl-D-alanyl-D-alanine -> Undecaprenyl-diphospho-N-acetylmuramoyl-L-alanyl-D-glutamyl-meso-2,6-diaminopimeloyl-D-alanyl-D-alanine + UMP  (cytosol)
   Genes: S99_RS14170

10. UDP-N-acetylglucosamine-N-acetylmuramyl-(pentapeptide)pyrophosphoryl-undecaprenol N-acetylglucosamine transferase (UAGPT3), EC 2.4.1.227
   UDP-N-acetyl-alpha-D-glucosamine(2-) + Undecaprenyl-diphospho-N-acetylmuramoyl-L-alanyl-D-glutamyl-meso-2,6-diaminopimeloyl-D-alanyl-D-alanine -> proton + Undecaprenyl-diphospho-N-acetylmuramoyl-(N-acetylglucosamine)-L-ala-D-glu-meso-2,6-diaminopimeloyl-D-ala-D-ala + UDP  (cytosol)
   Genes: S99_RS14180

11. glutamine synthetase (uaagmda) (GLNSP3), EC 6.3.1.2
   ATP + Ammonium + Undecaprenyl-diphospho-N-acetylmuramoyl-(N-acetylglucosamine)-L-ala-D-glu-meso-2,6-diaminopimeloyl-D-ala-D-ala -> ADP + proton + hydrogenphosphate + Undecaprenyl-diphospho-N-acetylmuramoyl-(N-acetylglucosamine)-L-alanyl-D-glutaminyl-meso-2,6-diaminopimeloyl-D-alanyl-D-alanine  (cytosol)
   Genes: S99_RS04045

12. Peptidoglycan subunit synthesis (PEPGLY)
   Peptidoglycan polymer (n-1 subunits) + proton + Undecaprenyl-diphospho-N-acetylmuramoyl-(N-acetylglucosamine)-L-ala-D-glu-meso-2,6-diaminopimeloyl-D-ala-D-ala -> Peptidoglycan polymer (n subunits) + Carbon dioxide + Undecaprenyl diphosphate  (cytosol)
   Genes: S99_RS17865 or S99_RS15015 or S99_RS12700

13. undecaprenyl-diphosphatase (UDCPDP), EC 3.6.1.27
   Water + Undecaprenyl diphosphate -> proton + hydrogenphosphate + Undecaprenyl phosphate  (cytosol)
   Genes: S99_RS05115

14. Teichoic acid glucose substituted export (TECAGE)
   Peptidoglycan polymer (n-1 subunits) + Prenol-45n teichoic acid-glucose substituted <-> glycerol teichoic acid (n=45), linked, glucose substituted + Undecaprenyl phosphate  (cytosol)
   Genes: (S99_RS05340 or S99_RS04155) and (S99_RS05335 or S99_RS04160)

15. Teichoic acid unsubstituted export (TECAUE)
   Peptidoglycan polymer (n-1 subunits) + Prenol-45n teichoic acid <-> glycerol teichoic acid (n=45), linked, unsubstituted + Undecaprenyl phosphate  (cytosol)
   Genes: (S99_RS04155 or S99_RS05340) and (S99_RS05335 or S99_RS04160)

16. Polyglycerol-phosphate alpha-glucosyltransferase (PGPGT)
   Prenol-45n teichoic acid + 45 UDPglucose <-> 45 proton + Prenol-45n teichoic acid-glucose substituted + 45 UDP  (cytosol)

17. Ethanolamine ammonia-lyase (ETHAAL), EC 4.3.1.7
   Ethanolamine -> Acetaldehyde + Ammonium  (cytosol)
   Genes: S99_RS17340 or S99_RS17335

18. glucosamine-1-phosphate N-acetyltransferase (G1PACT), EC 2.3.1.157
   Acetyl-CoA + D-Glucosamine 1-phosphate -> N-Acetyl-D-glucosamine 1-phosphate + Coenzyme A + proton  (cytosol)
   Genes: 1157345.3.1136_5_4.peg

19. glutamine synthetase (uaaAgld) (GLNSP1), EC 6.3.1.2
   ATP + Ammonium + Undecaprenyl-diphospho-N-acetylmuramoyl-(N-acetylglucosamine)-L-alanyl-D-glutamyl-L-lysyl-D-alanyl-D-alanine -> ADP + proton + hydrogenphosphate + Undecaprenyl-diphospho-N-acetylmuramoyl-(N-acetylglucosamine)-L-alanyl-D-glutaminyl-L-lysyl-D-alanyl-D-alanine  (cytosol)
   Genes: S99_RS04045

20. Hexadecanoyl(palmitoyl)-glycerol-3-phosphate O-acyltransferase (HDG3PACT)
   Glycerol 3-phosphate + fa6coa,Iso-C16:0 CoA Isohexadecanoyl-CoA <-> 1-hexadecanoyl-sn-glycerol 3-phosphate + Coenzyme A  (cytosol)
   Genes: S99_RS17395 and S99_RS08460

21. isoheptadecanoyl-UDP-glucosyltransferase (monoglucosyl) (IHDUDPMG)
   1,2-Diisoheptadecanoyl-sn-glycerol + UDPglucose <-> proton + Monoglucosyl-1,2 diisoheptadecanoylglycerol + UDP  (cytosol)

22. isoheptadecanoyl-UDP-glucosyltransferase (diglucosyl) (IHDUDPG)
   Monoglucosyl-1,2 diisoheptadecanoylglycerol + UDPglucose <-> Diglucosyl-1,2 diisoheptadecanoylglycerol + proton + UDP  (cytosol)

23. isoheptadecanoyl-lipoteichoic acid synthesis (n=24), linked, unsubstituted (TECA1SI17), EC 2.7.8.12
   24 CDPglycerol + Diglucosyl-1,2 diisoheptadecanoylglycerol <-> 24 CMP + 24 proton + Isoheptadecanoyllipoteichoic acid (n=24), linked, unsubstituted  (cytosol)
   Genes: S99_RS05375

24. Isoheptadecanoyl-lipoteichoic acid synthesis n=24 linked glucose substituted (TECA2SI17)
   Isoheptadecanoyllipoteichoic acid (n=24), linked, unsubstituted + 24 UDPglucose <-> 24 proton + Isoheptadecanoyllipoteichoic acid (n=24), linked, glucose substituted + 24 UDP  (cytosol)

25. Isoheptadecanoyl-lipoteichoic acid synthesis n=24 unlinked D-alanine substituted (TECA3SI17)
   24 D-alanine + 24 ATP + Isoheptadecanoyllipoteichoic acid (n=24), linked, unsubstituted -> 24 AMP + 24 Water + Isoheptadecanoyllipoteichoic acid (n=24), linked, D-alanine substituted + 24 Diphosphate  (cytosol)
   Genes: S99_RS06370

26. isoheptadecanoyl-lipoteichoic acid synthesis (n=24), linked, N-acetylglucosamine substituted (TECA5SI17), EC 2.7.8.-
   Isoheptadecanoyllipoteichoic acid (n=24), linked, unsubstituted + 24 UDP-N-acetyl-alpha-D-glucosamine(2-) <-> 24 proton + Isoheptadecanoyllipoteichoic acid (n=24), linked, N-acetyl-D-glucosamine + 24 UDP  (cytosol)
   Genes: S99_RS04220

27. phosphoglucosamine mutase (PGAMT), EC 5.4.2.10
   D-Glucosamine 1-phosphate <-> D-Glucosamine 6-phosphate  (cytosol)
   Genes: 1157345.3.10_3.peg

28. Stearoyl-glycerol-3-phosphate O-acyltransferase (SGAT)
   Glycerol 3-phosphate + Stearoyl-CoA (n-C18:0CoA) -> 1-octadecanoyl-sn-glycerol 3-phosphate + Coenzyme A  (cytosol)
   Genes: S99_RS08460 and S99_RS17395

29. Stearoyl-UDP-glucosyltransferase monoglucosyl (SUDPMGT)
   1,2-Diacyl-sn-glycerol (dioctadecanoyl, n-C18:0) + UDPglucose -> proton + Monoglucosyl-1,2 distearoylglycerol + UDP  (cytosol)

30. Stearoyl-UDP-glucosyltransferase diglucosyl (SUDPDGT)
   Monoglucosyl-1,2 distearoylglycerol + UDPglucose -> Diglucosyl-1,2 distearoylglycerol + proton + UDP  (cytosol)

31. stearoyl-lipoteichoic acid synthesis (n=24), linked, unsubstituted (TECA1S180), EC 2.7.8.12
   24 CDPglycerol + Diglucosyl-1,2 distearoylglycerol <-> 24 CMP + 24 proton + Stearoyllipoteichoic acid (n=24), linked, unsubstituted  (cytosol)
   Genes: S99_RS05375

32. Stearoyl-lipoteichoic acsd synthesis n=24 linked glucose substituted (TECA2S180)
   Stearoyllipoteichoic acid (n=24), linked, unsubstituted + 24 UDPglucose <-> 24 proton + Stearoyllipoteichoic acid (n=24), linked, glucose substituted + 24 UDP  (cytosol)

33. Stearoyl-lipoteichoic acid synthesis n=24 unlinked D-alanine substituted (TECA3S180)
   24 D-alanine + 24 ATP + Stearoyllipoteichoic acid (n=24), linked, unsubstituted -> 24 AMP + 24 Water + 24 Diphosphate + Stearoyllipoteichoic acid (n=24), linked, D-alanine substituted  (cytosol)
   Genes: S99_RS06370

34. stearoyl-lipoteichoic acid synthesis (n=24), linked, N-acetylglucosamine substituted (TECA5S180), EC 2.7.8.-
   Stearoyllipoteichoic acid (n=24), linked, unsubstituted + 24 UDP-N-acetyl-alpha-D-glucosamine(2-) <-> 24 proton + Stearoyllipoteichoic acid (n=24), linked, N-acetyl-D-glucosamine + 24 UDP  (cytosol)
   Genes: S99_RS04220

35. Tetradecanoyl-CoA(myristoyl)-glycerol-3-phosphate O-acyltransferase (TDG3PACT)
   Glycerol 3-phosphate + Tetradecanoyl-CoA (n-C14:0CoA) <-> 1-tetradecanoyl-sn-glycerol 3-phosphate + Coenzyme A  (cytosol)
   Genes: S99_RS08460 and S99_RS17395

36. DTDP-4-Dehydrorhamnose 3, 5-Epimerase (TDPDRE), EC 5.1.3.13
   dTDP-4-dehydro-6-deoxy-alpha-D-glucose(2-) -> dTDP-4-dehydro-6-deoxy-L-mannose(2-)  (cytosol)
   Genes: S99_RS04195

37. myristoyl-lipoteichoic acid synthesis (n=24), linked, unsubstituted (TECA1S140), EC 2.7.8.12
   24 CDPglycerol + Diglucosyl-1,2 dimyristoylglycerol <-> 24 CMP + 24 proton + Myristoyllipoteichoic acid (n=24), linked, unsubstituted  (cytosol)
   Genes: S99_RS05375

38. Myristoyl-lipoteichoic acid synthesis n=24 unlinked D-alanine substituted (TECA3S140)
   24 D-alanine + 24 ATP + Myristoyllipoteichoic acid (n=24), linked, unsubstituted -> 24 AMP + 24 Water + Myristoyllipoteichoic acid (n=24), linked, D-alanine substituted + 24 Diphosphate  (cytosol)
   Genes: S99_RS06370

39. myristoyl-lipoteichoic acid synthesis (n=24), linked, N-acetylglucosamine substituted (TECA5S140), EC 2.7.8.-
   Myristoyllipoteichoic acid (n=24), linked, unsubstituted + 24 UDP-N-acetyl-alpha-D-glucosamine(2-) <-> 24 proton + Myristoyllipoteichoic acid (n=24), linked, N-acetyl-D-glucosamine + 24 UDP  (cytosol)
   Genes: S99_RS04220

40. palmitoyl-lipoteichoic acid synthesis (n=24), linked, unsubstituted (TECA1S160), EC 2.7.8.12
   24 CDPglycerol + Diglucosyl-1,2 dipalmitoylglycerol <-> 24 CMP + 24 proton + Palmitoyllipoteichoic acid (n=24), linked, unsubstituted  (cytosol)
   Genes: S99_RS05375

41. Palmitoyl-lipoteichoic acid synthesis n=24 unlinked D-alanine substituted (TECA3S160)
   24 D-alanine + 24 ATP + Palmitoyllipoteichoic acid (n=24), linked, unsubstituted -> 24 AMP + 24 Water + Palmitoyllipoteichoic acid (n=24), linked, D-alanine substituted + 24 Diphosphate  (cytosol)
   Genes: S99_RS06370

42. palmitoyl-lipoteichoic acid synthesis (n=24), linked, N-acetylglucosamine substituted (TECA5S160), EC 2.7.8.-
   Palmitoyllipoteichoic acid (n=24), linked, unsubstituted + 24 UDP-N-acetyl-alpha-D-glucosamine(2-) <-> 24 proton + Palmitoyllipoteichoic acid (n=24), linked, N-acetyl-D-glucosamine + 24 UDP  (cytosol)
   Genes: S99_RS04220

43. anteisopentadecanoyl-lipoteichoic acid synthesis (n=24), linked, unsubstituted (TECA1SAI15), EC 2.7.8.12
   24 CDPglycerol + Diglucosyl-1,2 dianteisopentadecanoylglycerol <-> Anteisopentadecanoyllipoteichoic acid (n=24), linked, unsubstituted + 24 CMP + 24 proton  (cytosol)
   Genes: S99_RS05375

44. Anteisopentadecanoyl-lipoteichoic acid synthesis n=24 unlinked D-alanine substituted (TECA3SAI15)
   Anteisopentadecanoyllipoteichoic acid (n=24), linked, unsubstituted + 24 D-alanine + 24 ATP -> Anteisopentadecanoyllipoteichoic acid (n=24), linked, D-alanine substituted + 24 AMP + 24 Water + 24 Diphosphate  (cytosol)
   Genes: S99_RS06370

45. anteisopentadecanoyl-lipoteichoic acid synthesis (n=24), linked, N-acetylglucosamine substituted (TECA5SAI15), EC 2.7.8.-
   Anteisopentadecanoyllipoteichoic acid (n=24), linked, unsubstituted + 24 UDP-N-acetyl-alpha-D-glucosamine(2-) <-> Anteisopentadecanoyllipoteichoic acid (n=24), linked, N-acetyl-D-glucosamine + 24 proton + 24 UDP  (cytosol)
   Genes: S99_RS04220

46. anteisoheptadecanoyl-lipoteichoic acid synthesis (n=24), linked, unsubstituted (TECA1SAI17), EC 2.7.8.12
   24 CDPglycerol + Diglucosyl-1,2 dianteisoheptadecanoylglycerol <-> Anteisoheptadecanoyllipoteichoic acid (n=24), linked, unsubstituted + 24 CMP + 24 proton  (cytosol)
   Genes: S99_RS05375

47. Anteisoheptadecanoyl-lipoteichoic acid synthesis n=24 linked glucose substituted (TECA2SAI17)
   Anteisoheptadecanoyllipoteichoic acid (n=24), linked, unsubstituted + 24 UDPglucose <-> Anteisoheptadecanoyllipoteichoic acid (n=24), linked, glucose substituted + 24 proton + 24 UDP  (cytosol)

48. Anteisoheptadecanoyl-lipoteichoic acid synthesis n=24 unlinked D-alanine substituted (TECA3SAI17)
   Anteisoheptadecanoyllipoteichoic acid (n=24), linked, unsubstituted + 24 D-alanine + 24 ATP -> Anteisoheptadecanoyllipoteichoic acid (n=24), linked, D-alanine substituted + 24 AMP + 24 Water + 24 Diphosphate  (cytosol)
   Genes: S99_RS06370

49. anteisoheptadecanoyl-lipoteichoic acid synthesis (n=24), linked, N-acetylglucosamine substituted (TECA5SAI17), EC 2.7.8.-
   Anteisoheptadecanoyllipoteichoic acid (n=24), linked, unsubstituted + 24 UDP-N-acetyl-alpha-D-glucosamine(2-) <-> Anteisoheptadecanoyllipoteichoic acid (n=24), linked, N-acetyl-D-glucosamine + 24 proton + 24 UDP  (cytosol)
   Genes: S99_RS04220

50. isotetradecanoyl-lipoteichoic acid synthesis (n=24), linked, unsubstituted (TECA1SI14), EC 2.7.8.12
   24 CDPglycerol + Diglucosyl-1,2 diisotetradecanoylglycerol <-> 24 CMP + 24 proton + Isotetradecanoyllipoteichoic acid (n=24), linked, unsubstituted  (cytosol)
   Genes: S99_RS05375

51. Isotetradecanoyl-lipoteichoic acid synthesis n=24 unlinked D-alanine substituted (TECA3SI14)
   24 D-alanine + 24 ATP + Isotetradecanoyllipoteichoic acid (n=24), linked, unsubstituted -> 24 AMP + 24 Water + Isotetradecanoyllipoteichoic acid (n=24), linked, D-alanine substituted + 24 Diphosphate  (cytosol)
   Genes: S99_RS06370

52. isotetradecanoyl-lipoteichoic acid synthesis (n=24), linked, N-acetylglucosamine substituted (TECA5SI14), EC 2.7.8.-
   Isotetradecanoyllipoteichoic acid (n=24), linked, unsubstituted + 24 UDP-N-acetyl-alpha-D-glucosamine(2-) <-> 24 proton + Isotetradecanoyllipoteichoic acid (n=24), linked, N-acetyl-D-glucosamine + 24 UDP  (cytosol)
   Genes: S99_RS04220

53. isopentadecanoyl-lipoteichoic acid synthesis (n=24), linked, unsubstituted (TECA1SI15), EC 2.7.8.12
   24 CDPglycerol + Diglucosyl-1,2 diisopentadecanoylglycerol <-> 24 CMP + 24 proton + Isopentadecanoyllipoteichoic acid (n=24), linked, unsubstituted  (cytosol)
   Genes: S99_RS05375

54. Isopentadecanoyl-lipoteichoic acid synthesis n=24 unlinked D-alanine substituted (TECA3SI15)
   24 D-alanine + 24 ATP + Isopentadecanoyllipoteichoic acid (n=24), linked, unsubstituted -> 24 AMP + 24 Water + Isopentadecanoyllipoteichoic acid (n=24), linked, D-alanine substituted + 24 Diphosphate  (cytosol)
   Genes: S99_RS06370

55. isopentadecanoyl-lipoteichoic acid synthesis (n=24), linked, N-acetylglucosamine substituted (TECA5SI15), EC 2.7.8.-
   Isopentadecanoyllipoteichoic acid (n=24), linked, unsubstituted + 24 UDP-N-acetyl-alpha-D-glucosamine(2-) <-> 24 proton + Isopentadecanoyllipoteichoic acid (n=24), linked, N-acetyl-D-glucosamine + 24 UDP  (cytosol)
   Genes: S99_RS04220

56. isohexadecanoyl-lipoteichoic acid synthesis (n=24), linked, unsubstituted (TECA1SI16), EC 2.7.8.12
   24 CDPglycerol + Diglucosyl-1,2 diisohexadecanoylglycerol <-> 24 CMP + 24 proton + Isohexadecanoyllipoteichoic acid (n=24), linked, unsubstituted  (cytosol)
   Genes: S99_RS05375

57. Isohexadecanoyl-lipoteichoic acid synthesis n=24 unlinked D-alanine substituted (TECA3SI16)
   24 D-alanine + 24 ATP + Isohexadecanoyllipoteichoic acid (n=24), linked, unsubstituted -> 24 AMP + 24 Water + Isohexadecanoyllipoteichoic acid (n=24), linked, D-alanine substituted + 24 Diphosphate  (cytosol)
   Genes: S99_RS06370

58. isohexadecanoyl-lipoteichoic acid synthesis (n=24), linked, N-acetylglucosamine substituted (TECA5SI16), EC 2.7.8.-
   Isohexadecanoyllipoteichoic acid (n=24), linked, unsubstituted + 24 UDP-N-acetyl-alpha-D-glucosamine(2-) <-> 24 proton + Isohexadecanoyllipoteichoic acid (n=24), linked, N-acetyl-D-glucosamine + 24 UDP  (cytosol)
   Genes: S99_RS04220

59. UDP-N-acetylenolpyruvoylglucosamine reductase (UAPGR), EC 1.1.1.158
   proton + Nicotinamide adenine dinucleotide phosphate - reduced + UDP-N-acetyl-3-O-(1-carboxyvinyl)-D-glucosamine -> Nicotinamide adenine dinucleotide phosphate + UDP-N-acetylmuramate  (cytosol)
   Genes: S99_RS06315

60. UDP-N-acetylmuramoyl-L-alanine synthetase (UAMAS), EC 6.3.2.8
   L-alanine + ATP + UDP-N-acetylmuramate -> ADP + proton + hydrogenphosphate + UDP-N-acetylmuramoyl-L-alanine  (cytosol)
   Genes: S99_RS18650

61. UDP-N-acetylmuramoyl-L-alanyl-D-glutamate synthetase (UAMAGS), EC 6.3.2.9
   ATP + D-Glutamate + UDP-N-acetylmuramoyl-L-alanine -> ADP + proton + hydrogenphosphate + UDP-N-acetylmuramoyl-L-alanyl-D-glutamate  (cytosol)
   Genes: S99_RS14175

62. UDP-N-acetylmuramoyl-L-alanyl-D-glutamyl-meso-2,6-diaminopimelate synthetase (UAAGDS), EC 6.3.2.13
   meso-2,6-Diaminoheptanedioate + ATP + UDP-N-acetylmuramoyl-L-alanyl-D-glutamate -> ADP + proton + hydrogenphosphate + UDP-N-acetylmuramoyl-L-alanyl-D-gamma-glutamyl-meso-2,6-diaminopimelate  (cytosol)

63. UDP-N-acetylmuramoyl-L-alanyl-D-glutamyl-meso-2,6-diaminopimeloyl-D-alanyl-D-alanine synthetase (UGMDDS), EC 6.3.2.15
   D-Alanyl-D-alanine + ATP + UDP-N-acetylmuramoyl-L-alanyl-D-gamma-glutamyl-meso-2,6-diaminopimelate -> ADP + proton + hydrogenphosphate + UDP-N-acetylmuramoyl-L-alanyl-D-glutamyl-meso-2,6-diaminopimeloyl-D-alanyl-D-alanine  (cytosol)

64. Undecaprenyl diphosphate synthase (UDCPDPS), EC 2.5.1.31
   Farnesyl diphosphate + 8 Isopentenyl diphosphate -> 8 Diphosphate + Undecaprenyl diphosphate  (cytosol)
   Genes: S99_RS05385

Genes: S99_RS04220, S99_RS06385, S99_RS06370, S99_RS06380, S99_RS06375, S99_RS05375, S99_RS15135, S99_RS17340, S99_RS17335, 1157345.3.1136_5_4.peg, S99_RS04045, S99_RS17395, S99_RS08460, S99_RS14170, S99_RS17865, S99_RS15015, S99_RS12700, 1157345.3.10_3.peg, S99_RS04195, S99_RS05335, S99_RS04160, S99_RS05340, S99_RS04155, S99_RS14180, S99_RS14175, S99_RS18650, S99_RS06315, S99_RS05115, S99_RS05385